One subsystem of AGORA2 Staphylococcus aureus subsp aureus VRS6, a genome-scale metabolic model of Staphylococcus aureus subsp aureus VRS6, version 2.01: 14 reactions and 13 genes.

1. 3,4-Dihydroxy-2-butanone-4-phosphate synthase, EC 4.1.99.12
   D-ribulose 5-phosphate(2-) -> 3,4-dihydroxy-2-butanone 4-phosphate + Formate + proton  (cytosol)
   Genes: 1116219.3.1612_6.peg

2. riboflavin synthase, EC 2.5.1.9
   4-(1-D-Ribitylamino)-5-aminouracil + 3,4-dihydroxy-2-butanone 4-phosphate -> 6,7-Dimethyl-8-(1-D-ribityl)lumazine + 2 Water + hydrogenphosphate  (cytosol)
   Genes: 1116219.3.1611_8.peg

3. riboflavin synthase, EC 2.5.1.9
   2 6,7-Dimethyl-8-(1-D-ribityl)lumazine -> 4-(1-D-Ribitylamino)-5-aminouracil + Riboflavin  (cytosol)
   Genes: 1116219.3.1613_10.peg

4. Riboflavin Kinase, EC 2.7.1.26
   ATP + Riboflavin -> ADP + FMN + proton  (cytosol)
   Genes: 1116219.3.1098_17_19.peg

5. FMN Adenylyltransferase, EC 2.7.7.2
   ATP + FMN + proton -> Flavin adenine dinucleotide oxidized + Diphosphate  (cytosol)
   Genes: 1116219.3.1098_17_19.peg

6. FMN reductase, EC 1.5.1.29
   FMN + proton + Nicotinamide adenine dinucleotide - reduced -> Reduced FMN + Nicotinamide adenine dinucleotide  (cytosol)
   Genes: MQK_RS06950

7. diaminohydroxyphosphoribosylaminopryrimidine deaminase (25drapp), EC 3.5.4.26
   2,5-Diamino-6-(ribosylamino)-4-(3H)-pyrimidinone 5-phosphate + Water + proton -> 5-Amino-6-(5-phosphoribosylamino)uracil + Ammonium  (cytosol)
   Genes: 1116219.3.1614_2_5.peg

8. 5-amino-6-(5-phosphoribosylamino)uracil reductase, EC 1.1.1.193
   5-Amino-6-(5-phosphoribosylamino)uracil + proton + Nicotinamide adenine dinucleotide phosphate - reduced -> 5-Amino-6-(5-phosphoribitylamino)uracil + Nicotinamide adenine dinucleotide phosphate  (cytosol)
   Genes: 1116219.3.1614_2_5.peg

9. pyrimidine phosphatase, EC 3.1.3.-
   5-Amino-6-(5-phosphoribitylamino)uracil + Water -> 4-(1-D-Ribitylamino)-5-aminouracil + hydrogenphosphate  (cytosol)
   Genes: 1116219.3.796.peg

10. Ferroxidase, EC 1.16.3.1
   4 Fe2+ + 4 proton + O2 -> 4 Fe3+ + 2 Water  (cytosol)
   Genes: MQK_RS15605

11. GTP cyclohydrolase II, EC 3.5.4.25
   GTP + 3 Water -> 2,5-Diamino-6-hydroxy-4-(5-phosphoribosylamino)-pyrimidine + Formate + 2 proton + Diphosphate  (cytosol)
   Genes: 1116219.3.1612_6.peg

12. diaminohydroxyphosphoribosylaminopyrimidine deaminase, EC 3.5.4.26
   2,5-Diamino-6-hydroxy-4-(5-phosphoribosylamino)-pyrimidine + Water + proton -> 5-Amino-6-(5-phosphoribosylamino)uracil + Ammonium  (cytosol)
   Genes: MQK_RS13625 and MQK_RS13625

13. GTP diphosphokinase, EC 2.7.6.5
   ATP + GTP -> AMP + Guanosine 3-diphosphate 5-triphosphate + proton  (cytosol)
   Genes: MQK_RS13005 or (MQK_RS17420 or MQK_RS09735)

14. 5-Nucleotidase (dTMP), EC 3.1.3.35, 3.1.3.5, 3.1.3.89
   Water + NMN -> hydrogenphosphate + N-Ribosylnicotinamide  (cytosol)
   Genes: MQK_RS18575

Genes: 1116219.3.1614_2_5.peg, 1116219.3.1612_6.peg, MQK_RS13625, MQK_RS15605, 1116219.3.1098_17_19.peg, MQK_RS06950, MQK_RS13005, MQK_RS17420, MQK_RS09735, MQK_RS18575, 1116219.3.796.peg, 1116219.3.1611_8.peg, 1116219.3.1613_10.peg

Subsystem: Vitamin B2 metabolism